Protein degradation in Homo sapiens
Subsystem of model (SysBioChalmers/EnzymeConstrained_humanModels), a genome-scale metabolic model of Homo sapiens. It holds 10 reactions and 21 genes.

- albumin + 304 ATP + 304 H2O -> 304 ADP + 63 alanine + 27 arginine + 17 asparagine + 36 aspartate + 35 cysteine + 62 glutamate + 20 glutamine + 13 glycine + 16 histidine + 9 isoleucine + 64 leucine + 60 lysine + 7 methionine + 35 phenylalanine + 304 Pi + 24 proline + 28 serine + 29 threonine + 2 tryptophan + 19 tyrosine + 43 valine in the cytosol. HMR_5258, encoded by ALB.
- antitrypsin + 209 ATP + 209 H2O -> 209 ADP + 26 alanine + 7 arginine + 19 asparagine + 24 aspartate + 3 cysteine + 32 glutamate + 18 glutamine + 24 glycine + 13 histidine + 20 isoleucine + 51 leucine + 34 lysine + 10 methionine + 27 phenylalanine + 209 Pi + 19 proline + 25 serine + 30 threonine + 3 tryptophan + 6 tyrosine + 27 valine in the lysosome. HMR_5263, encoded by CTSA or CTSG or LGMN or CTSZ or CTSH or CTSC or CTSD or NAPSA or CTSL or CTSV or CTSK or CTSS or CTSB or TPP1 or CTSW or CTSF or CTSE or CTSO.
- 43 ATP + 43 H2O + mitoApo-[ACP] -> 43 ADP + 3 alanine + arginine + asparagine + 13 aspartate + cysteine + 9 glutamate + 3 glutamine + 3 glycine + histidine + 8 isoleucine + 10 leucine + 7 lysine + 5 methionine + 3 phenylalanine + 43 Pi + 5 proline + 3 serine + threonine + 4 tyrosine + 6 valine in the mitochondria. HMR_5267, no gene assigned.
- 203 ATP + 203 H2O + haptoglobin -> 203 ADP + 30 alanine + 9 arginine + 21 asparagine + 25 aspartate + 12 cysteine + 25 glutamate + 17 glutamine + 31 glycine + 13 histidine + 18 isoleucine + 31 leucine + 35 lysine + 5 methionine + 8 phenylalanine + 203 Pi + 21 proline + 18 serine + 22 threonine + 8 tryptophan + 21 tyrosine + 36 valine in the cytosol. HMR_5273, no gene assigned.
- 203 ATP + 203 H2O + haptoglobin -> 203 ADP + 30 alanine + 9 arginine + 21 asparagine + 25 aspartate + 12 cysteine + 25 glutamate + 17 glutamine + 31 glycine + 13 histidine + 18 isoleucine + 31 leucine + 35 lysine + 5 methionine + 8 phenylalanine + 203 Pi + 21 proline + 18 serine + 22 threonine + 8 tryptophan + 21 tyrosine + 36 valine in the lysosome. HMR_5274, encoded by CTSA or CTSG or LGMN or CTSZ or CTSH or CTSC or CTSD or NAPSA or CTSL or CTSV or CTSK or CTSS or CTSB or TPP1 or CTSW or CTSF or CTSE or CTSO.
- apoE + 158 ATP + 158 H2O -> 158 ADP + 39 alanine + 34 arginine + asparagine + 11 aspartate + 2 cysteine + 40 glutamate + 32 glutamine + 18 glycine + 2 histidine + 2 isoleucine + 41 leucine + 13 lysine + 8 methionine + 4 phenylalanine + 158 Pi + 8 proline + 14 serine + 12 threonine + 8 tryptophan + 4 tyrosine + 24 valine in the lysosome. HMR_5282, encoded by CTSA or CTSG or LGMN or CTSZ or CTSH or CTSC or CTSD or NAPSA or CTSL or CTSV or CTSK or CTSS or CTSB or TPP1 or CTSW or CTSF or CTSE or CTSO.
- apoA1 + 133 ATP + 133 H2O -> 133 ADP + 23 alanine + 17 arginine + 5 asparagine + 16 aspartate + 30 glutamate + 19 glutamine + 11 glycine + 6 histidine + 41 leucine + 22 lysine + 4 methionine + 8 phenylalanine + 133 Pi + 10 proline + 16 serine + 12 threonine + 5 tryptophan + 7 tyrosine + 15 valine in the lysosome. HMR_5284, encoded by CTSA or CTSG or LGMN or CTSZ or CTSH or CTSC or CTSD or NAPSA or CTSL or CTSV or CTSK or CTSS or CTSB or TPP1 or CTSW or CTSF or CTSE or CTSO.
- 96 ATP + GM2A + 96 H2O -> 96 ADP + 10 alanine + 4 arginine + 3 asparagine + 9 aspartate + 8 cysteine + 11 glutamate + 4 glutamine + 13 glycine + 3 histidine + 12 isoleucine + 28 leucine + 11 lysine + 4 methionine + 5 phenylalanine + 96 Pi + 19 proline + 20 serine + 10 threonine + 3 tryptophan + 4 tyrosine + 12 valine in the lysosome. HMR_5286, encoded by CTSA or CTSG or LGMN or CTSZ or CTSH or CTSC or CTSD or NAPSA or CTSL or CTSV or CTSK or CTSS or CTSB or TPP1 or CTSW or CTSF or CTSE or CTSO.
- apocytochrome-C + 162 ATP + 162 H2O -> 162 ADP + 38 alanine + 23 arginine + 5 asparagine + 14 aspartate + 6 cysteine + 15 glutamate + 7 glutamine + 28 glycine + 10 histidine + 6 isoleucine + 37 leucine + 14 lysine + 14 methionine + 10 phenylalanine + 162 Pi + 26 proline + 25 serine + 10 threonine + 3 tryptophan + 14 tyrosine + 20 valine in the lysosome. HMR_5287, encoded by CTSA or CTSG or LGMN or CTSZ or CTSH or CTSC or CTSD or NAPSA or CTSL or CTSV or CTSK or CTSS or CTSB or TPP1 or CTSW or CTSF or CTSE or CTSO.
- 175 ATP + glycogenin + 175 H2O -> 175 ADP + 22 alanine + 12 arginine + 12 asparagine + 26 aspartate + 6 cysteine + 15 glutamate + 14 glutamine + 18 glycine + 9 histidine + 12 isoleucine + 39 leucine + 18 lysine + 8 methionine + 20 phenylalanine + 175 Pi + 15 proline + 31 serine + 25 threonine + 7 tryptophan + 13 tyrosine + 28 valine in the cytosol. HMR_5288 (EC 4.2.1.134), encoded by HACD1 or HACD2. PMID 10395894, 10721716, 15489334, 8602861, 8661012.